One subsystem of Bifidobacterium stercoris ATCC 43183 (AlGepe/BioDataAnalysis), a genome-scale metabolic model of Bacteroides stercoris: 12 reactions and 10 genes.

1. acetaldehyde dehydrogenase (acetylating), EC 1.2.1.10
   NAD+ + CoA + acetaldehyde <=> H+ + NADH + Acetyl-CoA  (cytosol)
   Genes: g.239977.CDS.1154

2. Acetyl-CoA:carbon-dioxide ligase (ADP-forming), EC 6.4.1.2
   Acetyl-CoA + Carboxybiotin-carboxyl-carrier protein => Holocarboxylase (biotin covalent bound to Lys residue of apoC) + Malonyl-CoA  (cytosol)
   Genes: g.239977.CDS.1876 and g.239977.CDS.1876

3. phosphotransacetylase, EC 2.3.1.8
   Acetyl-CoA + phosphate <=> CoA + Acetyl phosphate  (cytosol)
   Genes: g.239977.CDS.789

4. acetate kinase, EC 2.7.2.1
   ATP + acetate <=> ADP + Acetyl phosphate  (cytosol)
   Genes: g.239977.CDS.996

5. 2-Oxogluterate synthase, EC 1.2.4.2, 1.8.1.4, 2.3.1.61
   NADH + CO2 + Succinyl-CoA => NAD+ + CoA + 2-Oxoglutarate  (cytosol)
   Genes: g.239977.CDS.389

6. alcohol dehydrogenase (glycerol), EC 1.1.1.1
   H+ + NADH + D-Glyceraldehyde <=> NAD+ + Glycerol  (cytosol)
   Genes: g.239977.CDS.1154

7. Lactaldehyde reductase (glycolaldehyde)
   H+ + NADH + glycolaldehyde <=> NAD+ + 1,2-Ethanediol  (cytosol)
   Genes: g.239977.CDS.1343

8. L-Lactate dehydrogenase (ubiquinone), EC 1.1.2.3
   Ubiquinone-8 + (S)-lactate => pyruvate + Ubiquinol-8  (cytosol)
   Genes: g.239977.CDS.552

9. L-Lactate dehydrogenase, reversible, EC 1.1.2.3
   (S)-lactate + 2 Ferricytochrome c <=> 2 H+ + pyruvate + 2 Ferrocytochrome C  (cytosol)
   Genes: g.239977.CDS.552

10. pyruvate formate lyase, EC 2.3.1.54
   CoA + pyruvate => Acetyl-CoA + Formate  (cytosol)
   Genes: g.239977.CDS.234 or g.239977.CDS.136

11. L-Lactate dehydrogenase (menaquinone), EC 1.1.2.3
   Menaquinone 8 + (S)-lactate => pyruvate + Menaquinol 8  (cytosol)
   Genes: g.239977.CDS.552

12. phosphoenolpyruvate carboxylase, EC 4.1.1.31
   H2O + CO2 + Phosphoenolpyruvate => H+ + phosphate + Oxaloacetate  (cytosol)
   Genes: g.239977.CDS.1802

Subsystem: Pyruvate metabolism